filtered-Reactions.tbl (DriesClose/Validation-PaRMMoSaHN): 5'-deoxyadenosine degradation II
Organism: an organism or community that the file does not name
3 reactions and 1 gene.

1. S-Adenosyl-L-homocysteine homocysteinylribohydrolase (rxn00143_c0), EC 3.2.2.9
   H2O + S-Adenosyl-homocysteine ⇌ Adenine + S-Ribosylhomocysteine  (cytosol)
   Genes: KDHFCO_10710
   KEGG R00194; MetaNetX MNXR95625

2. Methylthioadenosine methylthioribohydrolase (rxn01021_c0), EC 3.2.2.9, 3.2.2.16
   H2O + 5-Methylthioadenosine ⇌ Adenine + 5-Methylthio-D-ribose  (cytosol)
   Genes: KDHFCO_10710
   KEGG R01401; MetaNetX MNXR101744

3. 5'-deoxyadenosine nuclosidase (rxn08013_c0), EC 3.2.2.9
   H2O + 5'-Deoxyadenosine ⇌ Adenine + 5'-deoxyribose  (cytosol)
   Genes: KDHFCO_10710
   MetaNetX MNXR95069